Nitrogen metabolism in an organism or community that the file does not name
Subsystem of E. coli iJR904 (bioasp/meneco-pp), a genome-scale metabolic model of an organism or community that the file does not name. It holds 12 reactions.
The model file names no subsystems; reactions are grouped by the subsystem or pathway that their identifiers have in BiGG, VMH, KEGG or MetaCyc, so a group may be only a fragment of its pathway.

1. 4-(2-Aminoethyl)-1,2-benzenediol:oxygen oxidoreductase(deaminating)(flavin-containing) (42A12BOOXpp), EC 1.4.3.21, 1.4.3.4, 1.4.9.2
   Dopamine + H2O + O2 → Hydrogen peroxide + 3,4-Dihydroxyphenylacetaldehyde + Ammonium  (periplasm)

2. Allantoinase (ALLTN), EC 3.5.2.5
   Allantoin + H2O → H+ + Allantoate  (cytosol)

3. Carbamate kinase (CBMKr), EC 2.7.2.2
   ATP C10H12N5O13P3 + CO2 + Ammonium ⇌ ADP C10H12N5O10P2 + 2 H+ + Carbamoyl phosphate  (cytosol)

4. Cyanate aminohydrolase (CYNTAH), EC 4.2.1.104
   Cyanate + 3 H+ + Bicarbonate → 2 CO2 + Ammonium  (cytosol)

5. NADH:flavorubredoxin oxidoreductase (NHFRBO), EC 1.7.1.14
   H+ + NADH + 2 Nitric oxide → H2O + NAD+ + Nitrous oxide  (cytosol)

6. Nitrate reductase (Ubiquinol-8) (NO3R1bpp)
   Nitrate [periplasm] + Ubiquinol-8 [cytosol] → Nitrite [periplasm] + Ubiquinone-8 [cytosol] + H2O [periplasm]

7. Nitrite Reductase (Ubiquinole-8, periplasm) (NTRIR3pp)
   2 H+ [periplasm] + Nitrite [periplasm] + 3 Ubiquinol-8 [cytosol] → Ammonium [periplasm] + 3 Ubiquinone-8 [cytosol] + 2 H2O [periplasm]

8. Nitric oxide dioxygenase (NODOy), EC 1.14.12.17
   NADPH + 2 Nitric oxide + 2 O2 → NADP+ + H+ + 2 Nitrate  (cytosol)

9. Oxamate transcarbamoylase (OXAMTC), EC 2.1.3.5
   Oxalureate + Phosphate → Carbamoyl phosphate + Oxamate  (cytosol)

10. Phenethylamine oxidase (PEAMNOpp), EC 1.4.3.21, 1.4.3.22, 1.4.3.4
   H2O + O2 + Phenethylamine → Phenylacetaldehyde + Hydrogen peroxide + Ammonium  (periplasm)

11. Tyramine:oxygen oxidoreductase(deaminating)(flavin-containing) (periplasm) (TYROXDApp), EC 1.4.3.21, 1.4.3.22, 1.4.3.4
   H2O + O2 + Tyramine → 4-Hydroxyphenylacetaldehyde + Hydrogen peroxide + Ammonium  (periplasm)

12. Ureidoglycolate hydrolase (UGLYCH), EC 3.5.1.116, 3.5.3.19
   H2O + 2 H+ + (-)-Ureidoglycolate → CO2 + 2 Ammonium + Glyoxylate  (cytosol)